AGORA2 Streptococcus agalactiae MRI Z1 025: Vitamin B2 metabolism
Organism: Streptococcus agalactiae MRI Z1 025
13 reactions and 15 genes.

1. 3,4-Dihydroxy-2-butanone-4-phosphate synthase (DB4PS), EC 4.1.99.12
   D-ribulose 5-phosphate(2-) => 3,4-dihydroxy-2-butanone 4-phosphate + Formate + H+  (cytosol)
   Genes: 1154867.3.1054_6.peg
   MetaNetX MNXR26412

2. riboflavin synthase (RBFSa), EC 2.5.1.9
   4-(1-D-Ribitylamino)-5-aminouracil + 3,4-dihydroxy-2-butanone 4-phosphate => 6,7-Dimethyl-8-(1-D-ribityl)lumazine + 2 H2O + phosphate  (cytosol)
   Genes: 1154867.3.1053_8.peg
   MetaNetX MNXR82301

3. riboflavin synthase (RBFSb), EC 2.5.1.9
   2 6,7-Dimethyl-8-(1-D-ribityl)lumazine => 4-(1-D-Ribitylamino)-5-aminouracil + Riboflavin  (cytosol)
   Genes: 1154867.3.1055_10.peg
   MetaNetX MNXR84099

4. Riboflavin Kinase (RBFK), EC 2.7.1.26
   ATP + Riboflavin => ADP + FMN + H+  (cytosol)
   Genes: 1154867.3.1861_19_17.peg
   KEGG R00549; MetaNetX MNXR103429

5. FMN Adenylyltransferase (FMNAT), EC 2.7.7.2
   ATP + FMN + H+ => FAD + Diphosphate  (cytosol)
   Genes: 1154867.3.1861_19_17.peg
   Rhea 17240; KEGG R00161; MetaNetX MNXR95501

6. FMN reductase (FMNRx), EC 1.5.1.29
   FMN + H+ + NADH => Reduced FMN + NAD+  (cytosol)
   Genes: QOR44_RS05405 [WP_000766628.1] or WP_000673645.1
   MetaNetX MNXR69003

7. diaminohydroxyphosphoribosylaminopryrimidine deaminase (25drapp) (DHPPDA2), EC 3.5.4.26
   2,5-Diamino-6-(ribosylamino)-4-(3H)-pyrimidinone 5-phosphate + H2O + H+ => 5-Amino-6-(5-phosphoribosylamino)uracil + Ammonium  (cytosol)
   Genes: 1154867.3.1056_2_5.peg

8. 5-amino-6-(5-phosphoribosylamino)uracil reductase (APRAUR), EC 1.1.1.193
   5-Amino-6-(5-phosphoribosylamino)uracil + H+ + NADPH => 5-Amino-6-(5-phosphoribitylamino)uracil + NADP+  (cytosol)
   Genes: 1154867.3.1056_2_5.peg
   MetaNetX MNXR745

9. pyrimidine phosphatase (PMDPHT), EC 3.1.3.-
   5-Amino-6-(5-phosphoribitylamino)uracil + H2O => 4-(1-D-Ribitylamino)-5-aminouracil + phosphate  (cytosol)
   MetaNetX MNXR4352

10. GTP cyclohydrolase II (GTPCII), EC 3.5.4.25
   GTP + 3 H2O => 2,5-Diamino-6-hydroxy-4-(5-phosphoribosylamino)-pyrimidine + Formate + 2 H+ + Diphosphate  (cytosol)
   Genes: 1154867.3.1054_6.peg
   MetaNetX MNXR2835

11. diaminohydroxyphosphoribosylaminopyrimidine deaminase (DHPPDA), EC 3.5.4.26
   2,5-Diamino-6-hydroxy-4-(5-phosphoribosylamino)-pyrimidine + H2O + H+ => 5-Amino-6-(5-phosphoribosylamino)uracil + Ammonium  (cytosol)
   Genes: SAG0143_RS116215 and SAG0143_RS116215
   MetaNetX MNXR82287

12. GTP diphosphokinase (GTPDPK), EC 2.7.6.5
   ATP + GTP => AMP + Guanosine 3-diphosphate 5-triphosphate + H+  (cytosol)
   Genes: SAG0143_RS113180 or (WP_017648466.1 or SAG0143_RS119255 or WP_000449636.1 or WP_000061344.1 or SAG0143_RS111590)
   MetaNetX MNXR69192

13. 5-Nucleotidase (dTMP) (NTD5_a), EC 3.1.3.35, 3.1.3.5, 3.1.3.89
   H2O + NMN => phosphate + N-Ribosylnicotinamide  (cytosol)
   Genes: SAG0143_RS119235
   MetaNetX MNXR15016